One subsystem of universal_model_io (krotlkpt/D_glgC_FBA), a genome-scale metabolic model of an organism or community that the file does not name: 183 reactions.
The model file names no subsystems; reactions are grouped by the subsystem or pathway that their identifiers have in BiGG, VMH, KEGG or MetaCyc, so a group may be only a fragment of its pathway.

- 1-Aminocyclopropane-1-carboxylate [cytosol] => 1-Aminocyclopropane-1-carboxylate [chloroplast]. 1-Aminocyclopropane-1-carboxylate transport, chloroplast, no gene assigned.
- (R)-2,3-Dihydroxy-3-methylbutanoate [cytosol] => (R)-2,3-Dihydroxy-3-methylbutanoate [chloroplast]. 2,3-Dihydroxy-3-methylbutanoate transport, chloroplast, no gene assigned.
- (R)-2,3-Dihydroxy-3-methylpentanoate [cytosol] => (R)-2,3-Dihydroxy-3-methylpentanoate [chloroplast]. 2,3-Dihydroxy-3-methylpentanoate transport, chloroplast, no gene assigned.
- 3-Carboxy-3-hydroxy-4-methylpentanoate [cytosol] => 3-Carboxy-3-hydroxy-4-methylpentanoate [chloroplast]. 3-Carboxy-3-hydroxy-4-methylpentanoate transport, chloroplast, no gene assigned.
- Acetyl-CoA [cytosol] + CoA [chloroplast] => Acetyl-CoA [chloroplast] + CoA [cytosol]. Acetyl-CoA:CoA antiporter, chloroplast, no gene assigned.
- 5-amino-1-(5-phospho-D-ribosyl)imidazole [cytosol] => 5-amino-1-(5-phospho-D-ribosyl)imidazole [chloroplast] + H+ [chloroplast]. AIR transport, chloroplast, no gene assigned.
- 2-Oxoglutarate [cytosol] + Sodium [cytosol] => 2-Oxoglutarate [chloroplast] + Sodium [chloroplast]. 2-oxoglutarate transport to chloroplast by sodium-ion symport, no gene assigned.
- Beta-Alanine [cytosol] => Beta-Alanine [chloroplast]. Beta-alanine transport, chloroplast, no gene assigned.
- S-Adenosylmethioninamine [cytosol] => S-Adenosylmethioninamine [chloroplast]. S-Adenosylmethioninamine transport via diffusion, chloroplast, no gene assigned.
- L-Aspartate [cytosol] + Sodium [cytosol] => L-Aspartate [chloroplast] + Sodium [chloroplast]. Aspartate:Na+ symporter, chloroplast, no gene assigned.
- CoA [cytosol] => CoA [chloroplast]. CoA transporter, chloroplast, no gene assigned.
- CTP C9H12N3O14P3 [cytosol] => CTP C9H12N3O14P3 [chloroplast]. CTP transport via diffusion, chloroplast, no gene assigned.
- Beta-D-Fructose 6-phosphate [chloroplast] => Beta-D-Fructose 6-phosphate [cytosol]. Beta-fructose 6-phosphate transport, chloroplast, no gene assigned.
- Hexadecanoate (n-C16:0) [chloroplast] => Hexadecanoate (n-C16:0) [cytosol]. Fatty acid transport (16:0), no gene assigned. Rhea http://identifiers.org/rhea/45259.
- Octadecenoate (n-C18:1) [chloroplast] => Octadecenoate (n-C18:1) [cytosol]. Fatty acid transport (18:1(11Z)), no gene assigned. Rhea http://identifiers.org/rhea/33658.
- Octadecenoate (18:1(9Z)) [chloroplast] => Octadecenoate (18:1(9Z)) [cytosol]. Fatty acid transport (18:1(9Z)), no gene assigned.
- FAD [cytosol] => FAD [chloroplast]. FAD transport by free diffusion, chloroplast, no gene assigned.
- Fe2+ [cytosol] => Fe2+ [chloroplast]. Ferrous iron transport, chloroplast, no gene assigned. Rhea http://identifiers.org/rhea/28489.
- ATP C10H12N5O13P3 [cytosol] + Iron (Fe3+) [cytosol] + H2O [cytosol] => ADP C10H12N5O10P2 [cytosol] + Iron (Fe3+) [chloroplast] + H+ [cytosol] + Phosphate [cytosol]. Ferric iron transport (ABC-type), chloroplast (EC 3.6.3.30), no gene assigned. Rhea http://identifiers.org/rhea/12335.
- Formate [chloroplast] + H+ [chloroplast] => Formate [cytosol] + H+ [cytosol]. Formate transport out via proton symport, chloroplast, no gene assigned.
- Farnesyl diphosphate [chloroplast] => Farnesyl diphosphate [cytosol]. Farnesyl pyrophosphate transport, no gene assigned.
- D-Galactose [cytosol] + H+ [cytosol] => D-Galactose [chloroplast] + H+ [chloroplast]. Galactose:H+ symporter, chloroplast, no gene assigned. Rhea http://identifiers.org/rhea/29022.
- 4-Aminobutanoate [cytosol] + L-Glutamate [chloroplast] => 4-Aminobutanoate [chloroplast] + L-Glutamate [cytosol]. Glutamate:gamma-aminobutyrate antiporter, chloroplast irreversible, no gene assigned. Rhea http://identifiers.org/rhea/28922.
- L-Glutamate [chloroplast] + H+ [chloroplast] => L-Glutamate [cytosol] + H+ [cytosol]. Amino acid transporter (glu-L), chloroplast, no gene assigned.
- Glycerol [cytosol] + H+ [cytosol] => Glycerol [chloroplast] + H+ [chloroplast]. Glycerol:H+ symporter, chloroplast, no gene assigned.
- H2O [cytosol] => H2O [chloroplast]. H2O transport, chloroplast, no gene assigned. Rhea http://identifiers.org/rhea/29670.
- Homogentisate C8H7O4 [cytosol] => Homogentisate C8H7O4 [chloroplast]. Homogentisate transport, no gene assigned.
- H+ [cytosol] + L-Histidine [cytosol] => H+ [chloroplast] + L-Histidine [chloroplast]. Amino acid transporter (his-L), chloroplast, no gene assigned. Rhea http://identifiers.org/rhea/37050.
- IMP C10H11N4O8P [cytosol] => IMP C10H11N4O8P [chloroplast]. IMP transport, chloroplast, no gene assigned.
- Linoleic acid (all cis C18:2) n-6 [cytosol] => Linoleic acid (all cis C18:2) n-6 [chloroplast]. Linoleic acid transport, chloroplast, no gene assigned. Rhea http://identifiers.org/rhea/45267.
- H+ [cytosol] + 5,10-Methenyltetrahydrofolate [cytosol] => H+ [chloroplast] + 5,10-Methenyltetrahydrofolate [chloroplast]. 5,10-Methenyltetrahydrofolate uptake carrier, chloroplast, no gene assigned.
- Magnesium [cytosol] => Magnesium [chloroplast]. Divalent cation (Mg2+) transport system, chloroplast, no gene assigned. Rhea http://identifiers.org/rhea/29830.
- NADH [cytosol] => NADH [chloroplast]. Nadh transport, chloroplast, no gene assigned.
- NADPH [chloroplast] => NADPH [cytosol]. NADPH transport, no gene assigned.
- NADP+ [cytosol] => NADP+ [chloroplast]. NADP transport  by free diffusion, chloroplast, no gene assigned.
- H+ [cytosol] + Ammonium [cytosol] => H+ [chloroplast] + Ammonium [chloroplast]. Ammonia transport, chloroplast, no gene assigned.
- Nitrite [cytosol] => Nitrite [chloroplast]. Nitrite transport, chloroplast, no gene assigned. Rhea http://identifiers.org/rhea/28986.
- O2 [cytosol] => O2 [chloroplast]. O2 transport (diffusion), chloroplast, no gene assigned.
- Phosphoenolpyruvate [cytosol] + Phosphate [chloroplast] => Phosphoenolpyruvate [chloroplast] + Phosphate [cytosol]. Phosphoenolpyruvate:Pi antiporter, chloroplast, no gene assigned.
- Protoheme C34H30FeN4O4 [chloroplast] => Protoheme C34H30FeN4O4 [cytosol]. Protoheme transport (chloroplast), no gene assigned.
- Palmitoyl-CoA (n-C16:0CoA) [cytosol] => Palmitoyl-CoA (n-C16:0CoA) [chloroplast]. Palmitoyl-CoA transport (chloroplast), no gene assigned.
- Propionate (n-C3:0) [cytosol] => Propionate (n-C3:0) [chloroplast]. Propanoate transport, chloroplast, no gene assigned.
- H+ [chloroplast] + Putrescine [cytosol] => H+ [cytosol] + Putrescine [chloroplast]. Putrecine:proton antiporter (reversible), chloroplast, no gene assigned.
- Alpha-D-Ribose 5-phosphate [cytosol] => Alpha-D-Ribose 5-phosphate [chloroplast]. Ribose 5-phosphate exchange, chloroplast, no gene assigned.
- Riboflavin C17H20N4O6 [cytosol] => Riboflavin C17H20N4O6 [chloroplast]. Riboflavin transport, chloroplast, no gene assigned. Rhea http://identifiers.org/rhea/35018.
- Sodium [cytosol] + L-Serine [cytosol] => Sodium [chloroplast] + L-Serine [chloroplast]. Neutral amino acid transporter (ser-L), chloroplast, no gene assigned. Rhea http://identifiers.org/rhea/29578.
- H+ [cytosol] + L-Serine [cytosol] => H+ [chloroplast] + L-Serine [chloroplast]. Amino acid transporter (ser-L), chloroplast, no gene assigned. Rhea http://identifiers.org/rhea/28890.
- Sulfite [cytosol] => Sulfite [chloroplast]. Sulfite tranport, chloroplast, no gene assigned.
- Sulfoquinovosyldiacylglycerol (1-(11Z)-octadecenoyl,2-hexadecanoyl, 18:1(11Z)/16:0) [chloroplast] => Sulfoquinovosyldiacylglycerol (1-(11Z)-octadecenoyl,2-hexadecanoyl, 18:1(11Z)/16:0) [cytosol]. Sulfolipid transport (18:1(11Z)/16:0), no gene assigned.
- Sulfoquinovosyldiacylglycerol (1-(9Z)-octadecenoyl,2-hexadecanoyl, 18:1(9Z)/16:0) [chloroplast] => Sulfoquinovosyldiacylglycerol (1-(9Z)-octadecenoyl,2-hexadecanoyl, 18:1(9Z)/16:0) [cytosol]. Sulfolipid transport (18:1(9Z)/16:0), no gene assigned.
- Fumarate [chloroplast] + Succinate [cytosol] => Fumarate [cytosol] + Succinate [chloroplast]. Succinate-fumarate antiport, chloroplast, no gene assigned. Rhea http://identifiers.org/rhea/29326.
- Sodium [cytosol] + L-Threonine [cytosol] => Sodium [chloroplast] + L-Threonine [chloroplast]. Neutral amino acid transporter (thr-L), chloroplast, no gene assigned.
- H+ [cytosol] + L-Threonine [cytosol] => H+ [chloroplast] + L-Threonine [chloroplast]. Amino acid transporter (thr-L), chloroplast, no gene assigned. Rhea http://identifiers.org/rhea/28886.
- H+ [cytosol] + L-Tryptophan [cytosol] => H+ [chloroplast] + L-Tryptophan [chloroplast]. Tryptophan permease, chloroplast, no gene assigned. Rhea http://identifiers.org/rhea/28882.
- Light [cytosol] => Light [chloroplast]. Photon transport, chloroplast, no gene assigned.
- 6-Phospho-D-gluconate [cytosol] + Phosphate [chloroplast] => 6-Phospho-D-gluconate [chloroplast] + Phosphate [cytosol]. 6-Phosphogluconate: Pi antiporter, no gene assigned.
- Phosphate [chloroplast] + D-Xylulose 5-phosphate [cytosol] => Phosphate [cytosol] + D-Xylulose 5-phosphate [chloroplast]. Xylulose-5-phosphate: Pi antiporter, no gene assigned.
- Galactosylglycerol C9H18O8 [chloroplast] => Galactosylglycerol C9H18O8 [cytosol]. Glycerol-3-galactose transport to cytosol from plastid, no gene assigned.
- 1,4-Dihydroxy-2-naphthoate [peroxisome] => 1,4-Dihydroxy-2-naphthoate [chloroplast]. 1,4-Dihydroxy-2-naphthoate transport from peroxisome to plastid, no gene assigned.
- L-Alanine [chloroplast] + Sodium [chloroplast] => L-Alanine [cytosol] + Sodium [cytosol]. Alanine:Na+ symporter, chloroplast, no gene assigned.
- H+ [chloroplast] + L-Lysine [chloroplast] => H+ [cytosol] + L-Lysine [cytosol]. Amino acid transporter (Lys-L), chloroplast, no gene assigned.
- Chorismate [cytosol] => Chorismate [chloroplast]. Chorismate transport via diffusion, chloroplast, no gene assigned.
- 4-Methyl-2-oxopentanoate [cytosol] => 4-Methyl-2-oxopentanoate [chloroplast]. 4-Methyl-2-oxopentanoate transport, chloroplast, no gene assigned.
- 3-Carboxy-4-methyl-2-oxopentanoate [cytosol] => 3-Carboxy-4-methyl-2-oxopentanoate [chloroplast]. 3-Carboxy-4-methyl-2-oxopentanoate transport, chloroplast, no gene assigned.
- (S)-3-Methyl-2-oxopentanoate [cytosol] => (S)-3-Methyl-2-oxopentanoate [chloroplast]. 3-Methyl-2-oxopentanoate transport, chloroplast, no gene assigned.
- Anthranilate [cytosol] => Anthranilate [chloroplast]. Anthranilate transport via diffusion, chloroplast, no gene assigned.
- H+ [cytosol] + Phosphate [cytosol] => H+ [chloroplast] + Phosphate [chloroplast]. Phosphate transport, chloroplast, no gene assigned.
- Biotin [cytosol] => Biotin [chloroplast]. Biotin transport from the cytosol to the plastid, no gene assigned.
- GTP C10H12N5O14P3 [cytosol] => GTP C10H12N5O14P3 [chloroplast]. GTP transport from cytosol to the chloroplast, no gene assigned.
- Glyoxylate [chloroplast] => Glyoxylate [cytosol]. Glyoxylate transport from chloroplast to the cytosol, no gene assigned.
- 5-amino-1-(5-phospho-D-ribosyl)imidazole [cytosol] => 5-amino-1-(5-phospho-D-ribosyl)imidazole [chloroplast]. 5-Amino-1-(5-phospho-D-ribosyl)imidazole transport between the cytosol and chloroplast, no gene assigned.
- L-Methionine [chloroplast] => L-Methionine [cytosol]. L-methionine transport from chloroplast to the cytosol, no gene assigned.
- Myo-Inositol [chloroplast] => Myo-Inositol [cytosol]. Myo-Inositol transport from chloroplast to the cytosol, no gene assigned.
- ADP C10H12N5O10P2 [cytosol] + H+ [cytosol] => ADP C10H12N5O10P2 [chloroplast] + H+ [chloroplast]. ADP:H+ symporter, chloroplast, no gene assigned.
- Uroporphyrinogen III [chloroplast] => Uroporphyrinogen III [cytosol]. Uroporphyrinogen III transport out of chloroplast into the cytosol, no gene assigned.
- Thiamin triphosphate C12H16N4O10P3S [cytosol] => Thiamin triphosphate C12H16N4O10P3S [chloroplast]. THMPPP transport from the cytosol to the chloroplast, no gene assigned.
- 1D-myo-Inositol 3-phosphate [cytosol] => 1D-myo-Inositol 3-phosphate [chloroplast]. 1D-myo-Inositol 3-phosphate transport from the cytosol to the chloroplast, no gene assigned.
- Alpha-D-Ribose 1-phosphate [cytosol] => Alpha-D-Ribose 1-phosphate [chloroplast]. Alpha-D-Ribose 1-phosphate transport from the cytosol to the chloroplast, no gene assigned.
- Chloride [cytosol] + H+ [mitochondrion] => Chloride [mitochondrion] + H+ [cytosol]. Chloride:proton antiporter (2:1), no gene assigned.
- 3'-Phosphoadenylyl sulfate [chloroplast] => 3'-Phosphoadenylyl sulfate [cytosol]. 3-Phosphoadenylyl sulfate transport out of chloroplast into the cytosol, no gene assigned.
- UDP-6-sulfoquinovose [chloroplast] => UDP-6-sulfoquinovose [cytosol]. UDP-6-sulfoquinovose, no gene assigned.
- 2-Phosphoglycolate [chloroplast] => 2-Phosphoglycolate [cytosol]. 2-Phosphoglycolate transport via passive diffusion, chloroplast, no gene assigned.
- D-Glycerate 2-phosphate [cytosol] => D-Glycerate 2-phosphate [chloroplast]. Glycerate transport, chloroplast, no gene assigned.
- 3-Methyl-2-oxobutanoate [cytosol] => 3-Methyl-2-oxobutanoate [chloroplast]. 3-Methyl-2-oxobutanoate transport, chloroplast, no gene assigned.
- 3-Phospho-D-glycerate [cytosol] + Phosphate [chloroplast] => 3-Phospho-D-glycerate [chloroplast] + Phosphate [cytosol]. 3-Phospho-D-glycerate transport via triose phosphate translocator (from chloroplast), no gene assigned.
- 4-Aminobutanoate [cytosol] => 4-Aminobutanoate [chloroplast]. 4-aminobutanoate transport via diffusion, chloroplast, no gene assigned. Rhea http://identifiers.org/rhea/35038.
- 4-Aminobutanoate [cytosol] + H+ [cytosol] => 4-Aminobutanoate [chloroplast] + H+ [chloroplast]. Gamma-aminobutyric acid permease, chloroplast, no gene assigned. Rhea http://identifiers.org/rhea/28918.
- 5-Methylthioadenosine [cytosol] => 5-Methylthioadenosine [chloroplast]. 5-Methylthioadenosine transport via diffusion, chloroplast, no gene assigned.
- 6-phospho-D-glucono-1,5-lactone [cytosol] => 6-phospho-D-glucono-1,5-lactone [chloroplast]. 6-phospho-D-glucono-1,5-lactone transport via diffusion, chloroplast, no gene assigned.
- O-Acetyl-L-serine [chloroplast] => O-Acetyl-L-serine [cytosol]. Efflux pump for O-acetylserine, chloroplast, no gene assigned. Rhea http://identifiers.org/rhea/29662.
- Acetate [cytosol] => Acetate [chloroplast]. Acetate transport, chloroplast, no gene assigned. Rhea http://identifiers.org/rhea/27817.
- AMP C10H12N5O7P [cytosol] => AMP C10H12N5O7P [chloroplast]. AMP transport, chloroplast, no gene assigned.
- L-Aspartate 4-semialdehyde [cytosol] => L-Aspartate 4-semialdehyde [chloroplast]. Aspartate semialdehyde transport, chloroplast, no gene assigned.
- L-Aspartate [cytosol] + H+ [cytosol] => L-Aspartate [chloroplast] + H+ [chloroplast]. Amino acid transporter (asp-L), chloroplast, no gene assigned.
- ADP C10H12N5O10P2 [cytosol] + ATP C10H12N5O13P3 [chloroplast] + 3 H+ [cytosol] => ADP C10H12N5O10P2 [chloroplast] + ATP C10H12N5O13P3 [cytosol] + 3 H+ [chloroplast]. ADP/ATP transporter, chloroplast, no gene assigned.
- CMP C9H12N3O8P [cytosol] => CMP C9H12N3O8P [chloroplast]. CMP transport via diffusion, chloroplast, no gene assigned.
- CO2 [cytosol] => CO2 [chloroplast]. CO2 chloroplast transport, no gene assigned.
- Dihydroxyacetone phosphate [cytosol] + Phosphate [chloroplast] => Dihydroxyacetone phosphate [chloroplast] + Phosphate [cytosol]. Dihydroxyacetone phosphate transport via triose-phosphate translocator (from chloroplast), no gene assigned.
- Dimethylallyl diphosphate [chloroplast] => Dimethylallyl diphosphate [cytosol]. Dimethylallyl-diphosphate transport, no gene assigned.
- Ethanol [cytosol] => Ethanol [chloroplast]. Ethanol transport to chloroplast (diffusion), no gene assigned. Rhea http://identifiers.org/rhea/35270.
- Beta-D-Fructose 6-phosphate [chloroplast] + Phosphate [cytosol] => Beta-D-Fructose 6-phosphate [cytosol] + Phosphate [chloroplast]. Fructose-6-phosphate transport via hexose-phosphate translocator, chloroplast, no gene assigned.
- Hexadecenoate (n-C16:1) [chloroplast] => Hexadecenoate (n-C16:1) [cytosol]. Fatty acid transport (16:1(9Z)), no gene assigned.
- Octadecanoate (n-C18:0) [chloroplast] => Octadecanoate (n-C18:0) [cytosol]. Fatty acid transport (18:0), no gene assigned. Rhea http://identifiers.org/rhea/39810.
- FADH2 [cytosol] => FADH2 [chloroplast]. FADH2 transport, chloroplast, no gene assigned.
- D-Glucose 1-phosphate [cytosol] + Phosphate [chloroplast] => D-Glucose 1-phosphate [chloroplast] + Phosphate [cytosol]. Glucose 1-phosphate:pi antiporter, chloroplast, no gene assigned.
- Glyceraldehyde 3-phosphate [cytosol] + Phosphate [chloroplast] => Glyceraldehyde 3-phosphate [chloroplast] + Phosphate [cytosol]. Glyceraldehyde 3-phosphate transport via triose-phosphate translocator (from chloroplast), no gene assigned.
- Alpha-D-glucose 6 phosphate [cytosol] + Phosphate [chloroplast] => Alpha-D-glucose 6 phosphate [chloroplast] + Phosphate [cytosol]. Alpha-glucose 6-phosphate:pi antiporter, chloroplast, no gene assigned.
- Beta D glucose 6 phosphate C6H11O9P [cytosol] + Phosphate [chloroplast] => Beta D glucose 6 phosphate C6H11O9P [chloroplast] + Phosphate [cytosol]. Beta-glucose 6-phosphate:pi antiporter, chloroplast, no gene assigned.
- L-Glutamine [cytosol] + H+ [cytosol] => L-Glutamine [chloroplast] + H+ [chloroplast]. Vacuolar amino acid transporter (gln-L), chloroplast, no gene assigned.
- L-Glutamate [chloroplast] + Sodium [chloroplast] => L-Glutamate [cytosol] + Sodium [cytosol]. Glutamate:Na+ symporter, chloroplast, no gene assigned. Rhea http://identifiers.org/rhea/29034.
- Glycerol 3-phosphate [chloroplast] => Glycerol 3-phosphate [cytosol]. Glycerol 3-phosphate transport (chloroplast), no gene assigned. Rhea http://identifiers.org/rhea/34970.
- Glycolate C2H3O3 [cytosol] => Glycolate C2H3O3 [chloroplast]. Glycolate transport, chloroplast, no gene assigned. Rhea http://identifiers.org/rhea/29450.
- Glycine [cytosol] + Sodium [cytosol] => Glycine [chloroplast] + Sodium [chloroplast]. Neutral amino acid transporter (gly), chloroplast, no gene assigned.
- Glycine [cytosol] + H+ [cytosol] => Glycine [chloroplast] + H+ [chloroplast]. Amino acid transporter (gly), chloroplast, no gene assigned. Rhea http://identifiers.org/rhea/28902.
- Geranyl diphosphate [chloroplast] => Geranyl diphosphate [cytosol]. Geranyl pyrophosphate transport, no gene assigned.
- Hydrogen [cytosol] => Hydrogen [chloroplast]. Hydrogen transport, chloroplast, no gene assigned.
- H+ [cytosol] + Bicarbonate [cytosol] => H+ [chloroplast] + Bicarbonate [chloroplast]. Hco3 transport, chloroplast, no gene assigned.
- L-Homocysteine [cytosol] => L-Homocysteine [chloroplast]. Homocysteine transport, chloropalst, no gene assigned.
- Isopentenyl diphosphate [chloroplast] => Isopentenyl diphosphate [cytosol]. Isopentenyl-diphosphate transport, no gene assigned.
- D-Mannose [cytosol] => D-Mannose [chloroplast]. Mannose transport, chloroplast, no gene assigned.
- ATP C10H12N5O13P3 [chloroplast] + H2O [chloroplast] + Sodium [chloroplast] => ADP C10H12N5O10P2 [chloroplast] + H+ [chloroplast] + Sodium [cytosol] + Phosphate [chloroplast]. Na+-translocating F-type ATPase, chloroplast (EC 3.6.3.15, 3.6.3.7), no gene assigned. Rhea http://identifiers.org/rhea/14636.
- H+ [chloroplast] + Sodium [cytosol] => H+ [cytosol] + Sodium [chloroplast]. Na+/H+ antiporter, chloroplast, no gene assigned. Rhea http://identifiers.org/rhea/29422.
- Sodium [cytosol] => Sodium [chloroplast]. Voltage-sensitive Na+ channel, chloroplast, no gene assigned. Rhea http://identifiers.org/rhea/34966.
- NAD+ [cytosol] => NAD+ [chloroplast]. Nad transport, chloroplast, no gene assigned.
- Adenosine 3',5'-bisphosphate [cytosol] + 3'-Phosphoadenylyl sulfate [chloroplast] => Adenosine 3',5'-bisphosphate [chloroplast] + 3'-Phosphoadenylyl sulfate [cytosol]. PAPS:PAP antiporter, chloroplast, no gene assigned.
- Sodium [chloroplast] + Phosphate [chloroplast] => Sodium [cytosol] + Phosphate [cytosol]. Pi:Na+ symporter, chloroplast, no gene assigned.
- Propanoyl-CoA [cytosol] => Propanoyl-CoA [chloroplast]. Propanoyl-CoA transport, chloroplast, no gene assigned.
- Prephenate [cytosol] => Prephenate [chloroplast]. Prephenate transport, chloroplast, no gene assigned.
- H+ [chloroplast] + Diphosphate [chloroplast] => Diphosphate [cytosol]. PPI chloroplast transport, no gene assigned.
- Pyruvate [cytosol] => Pyruvate [chloroplast]. Pyruvate transport by free diffusion, chloroplast, no gene assigned.
- ATP C10H12N5O13P3 [cytosol] + H2O [cytosol] + Thiosulfate [cytosol] => ADP C10H12N5O10P2 [cytosol] + H+ [cytosol] + Phosphate [cytosol] + Thiosulfate [chloroplast]. Thiosulfate porter, chloroplast (EC 3.6.3.25), no gene assigned. Rhea http://identifiers.org/rhea/29874.
- H+ [cytosol] + L-Tyrosine [cytosol] => H+ [chloroplast] + L-Tyrosine [chloroplast]. Tyrosine permease, chloroplast, no gene assigned. Rhea http://identifiers.org/rhea/28878.
- Sodium [cytosol] + Pyruvate [cytosol] => Sodium [chloroplast] + Pyruvate [chloroplast]. Sodium-dependent pyruvate transporter, chloroplast, no gene assigned.
- D-Glycerate 2-phosphate [cytosol] + Phosphate [chloroplast] => D-Glycerate 2-phosphate [chloroplast] + Phosphate [cytosol]. Phosphoglycerate: Pi antiporter, chloroplast, no gene assigned.
- Phosphate [chloroplast] + D-Ribulose 5-phosphate [cytosol] => Phosphate [cytosol] + D-Ribulose 5-phosphate [chloroplast]. Ribulose-5-phosphate: Pi antiporter, no gene assigned.
- 1-(5Z,8Z,11Z,14Z,17Z)-Eicosapentaenoyl-sn-glycerol-3-phosphate [cytosol] => 1-(5Z,8Z,11Z,14Z,17Z)-Eicosapentaenoyl-sn-glycerol-3-phosphate [chloroplast]. 1-EPA-2-lysophosphatic acid transport to plastid from cytoplasm, no gene assigned.
- 3-(6-O-alpha-D-galactosyl-beta-D-Galactosyl)-sn-glycerol [chloroplast] => 3-(6-O-alpha-D-galactosyl-beta-D-Galactosyl)-sn-glycerol [cytosol]. Glycerol-3-digalactose transport to cytosol from plastid, no gene assigned.
- L-Ascorbate [cytosol] => L-Ascorbate [chloroplast]. Ascorbate transport between plastid and cytosol, no gene assigned.
- L-Ascorbate [chloroplast] => L-Ascorbate [thylakoid lumen]. Ascorbate exchange, thylakoid, no gene assigned.
- Bicarbonate [cytosol] + Sodium [cytosol] => Bicarbonate [chloroplast] + Sodium [chloroplast]. Na/HCO3 cotransport, chloroplast, no gene assigned.
- All-trans-Nonaprenyl diphosphate [mitochondrion] => All-trans-Nonaprenyl diphosphate [chloroplast]. Nonaprenyl diphosphate transport between mitochonria and plastid, no gene assigned.
- Pyridoxal 5'-phosphate [cytosol] => Pyridoxal 5'-phosphate [chloroplast]. Pyridoxal-5-phosphate transport between plastid and cytosol, no gene assigned.
- 4-Amino-5-hydroxymethyl-2-methylpyrimidine [cytosol] => 4-Amino-5-hydroxymethyl-2-methylpyrimidine [chloroplast]. 4-amino-5-hydroxymethyl-2-methylpyrimidine transport between plastid and cytosol, no gene assigned.
- L-Asparagine [chloroplast] + Sodium [chloroplast] => L-Asparagine [cytosol] + Sodium [cytosol]. Asparagine:Na+ symporter, chloroplast, no gene assigned.
- 2-Oxobutanoate [cytosol] => 2-Oxobutanoate [chloroplast]. 2-Oxobutanoate transport, chloroplast, no gene assigned.
- 2 H+ [cytosol] + Sulfate [cytosol] => 2 H+ [chloroplast] + Sulfate [chloroplast]. Sulfate transport, chloroplast, no gene assigned.
- ADP C10H12N5O10P2 [cytosol] + ATP C10H12N5O13P3 [chloroplast] => ADP C10H12N5O10P2 [chloroplast] + ATP C10H12N5O13P3 [cytosol]. ADP/ATP antiport, chloroplast, no gene assigned.
- FMN C17H19N4O9P [cytosol] => FMN C17H19N4O9P [chloroplast]. FMN transport from the cytosol to the plastid, no gene assigned.
- Thiamin [chloroplast] => Thiamin [cytosol]. Thiamine transport to the cytosol from the plastid, no gene assigned.
- Thiamine diphosphate [cytosol] => Thiamine diphosphate [chloroplast]. Thiamine diphosphate transport from the cytosol to the plastid, no gene assigned.
- UTP C9H11N2O15P3 [cytosol] => UTP C9H11N2O15P3 [chloroplast]. UTP transport from cytosol to the chloroplast, no gene assigned.
- Hydrogen sulfide [chloroplast] => Hydrogen sulfide [cytosol]. Hydrogen sulfide diffusion between the cytosol and chloroplast, no gene assigned.
- Biliverdin cytosol [cytosol] => Biliverdin cytosol [chloroplast]. Biliverdin transport from cytosol to the chloroplast, no gene assigned.
- Adenosine 5'-phosphosulfate [cytosol] => Adenosine 5'-phosphosulfate [chloroplast]. Adenosine 5"-phosphosulfate transport, chloroplast, no gene assigned.
- ATP C10H12N5O13P3 [chloroplast] + CTP C9H12N3O14P3 [cytosol] => ATP C10H12N5O13P3 [cytosol] + CTP C9H12N3O14P3 [chloroplast]. Plastid nucleotide transporter (CTP/ATP antiport), no gene assigned.
- Lipoamide C8H15NOS2 [cytosol] => Lipoamide C8H15NOS2 [chloroplast]. Lipoamide transport from the cytosol to the chloroplast, no gene assigned.
- 5'-Deoxyadenosine [chloroplast] => 5'-Deoxyadenosine [cytosol]. 5"-Deoxyadenosine transport from the chloroplast to the cytosol, no gene assigned.
- Ornithine [cytosol] => Ornithine [chloroplast]. Ornithine transport from the cytosol to the chloroplast, no gene assigned.
- Pyridoxine 5'-phosphate [cytosol] => Pyridoxine 5'-phosphate [chloroplast]. Pyridoxine phosphate transport from the cytosol to the chloroplast, no gene assigned.
- Coproporphyrinogen III [cytosol] => Coproporphyrinogen III [chloroplast]. Coproporphyrinogen III transport from the cytosol to the chloroplast, no gene assigned.
- Chloride [cytosol] + H+ [chloroplast] => Chloride [chloroplast] + H+ [cytosol]. Chloride:proton antiporter (2:1), no gene assigned.
- Dehydroascorbate [thylakoid lumen] => Dehydroascorbate [chloroplast]. Dehydroascorbate exchange, thylakoid, no gene assigned.
- 2-Oxoglutarate [cytosol] + L-Malate [chloroplast] => 2-Oxoglutarate [chloroplast] + L-Malate [cytosol]. AKG/malate antiport, no gene assigned.
- L-Malate [cytosol] + Sodium [cytosol] => L-Malate [chloroplast] + Sodium [chloroplast]. L-malate transport to chloroplast by sodium-ion symport, no gene assigned.
- L-Malate [chloroplast] + Oxaloacetate [cytosol] => L-Malate [cytosol] + Oxaloacetate [chloroplast]. Malate/oxaloacetate shuttle, chloroplast, no gene assigned.
- L-Glutamate [chloroplast] + L-Malate [cytosol] => L-Glutamate [cytosol] + L-Malate [chloroplast]. Malate/glutamate antiport, no gene assigned.
- H+ [cytosol] + L-Isoleucine [cytosol] => H+ [chloroplast] + L-Isoleucine [chloroplast]. Vacuolar amino acid transporter (ile-L), chloroplast, no gene assigned.
- L-Isoleucine [chloroplast] + Sodium [chloroplast] => L-Isoleucine [cytosol] + Sodium [cytosol]. Amino acid transporter (Ile-L), chloroplast, no gene assigned.
- H+ [cytosol] + L-Leucine [cytosol] => H+ [chloroplast] + L-Leucine [chloroplast]. Vacuolar amino acid transporter (leu-L), chloroplast, no gene assigned.
- L-Leucine [chloroplast] + Sodium [chloroplast] => L-Leucine [cytosol] + Sodium [cytosol]. Amino acid transporter (Leu-L), chloroplast, no gene assigned.
- L-Phenylalanine [cytosol] => L-Phenylalanine [chloroplast]. Phenylalanine transport, chloroplast, no gene assigned. Rhea http://identifiers.org/rhea/27953.
- H+ [chloroplast] + L-Phenylalanine [chloroplast] => H+ [cytosol] + L-Phenylalanine [cytosol]. Amino acid transporter (Phe-L), chloroplast, no gene assigned.
- UMP C9H11N2O9P [cytosol] => H+ [chloroplast] + UMP C9H11N2O9P [chloroplast]. UMP transport via diffusion, chloroplast, no gene assigned. Rhea http://identifiers.org/rhea/27929.
- UDPgalactose [cytosol] + UMP C9H11N2O9P [chloroplast] => UDPgalactose [chloroplast] + UMP C9H11N2O9P [cytosol]. UDP-galactose:UMP antiporter, chloroplast, no gene assigned.
- L-Cysteine [chloroplast] + H+ [chloroplast] => L-Cysteine [cytosol] + H+ [cytosol]. Amino acid transporter (Cys-L), chloroplast, no gene assigned.
- L-Cysteine [cytosol] => L-Cysteine [chloroplast]. Cysteine transport, chloroplast, no gene assigned. Rhea http://identifiers.org/rhea/29658.
- S-Adenosyl-L-homocysteine [cytosol] + S-Adenosyl-L-methionine [chloroplast] => S-Adenosyl-L-homocysteine [chloroplast] + S-Adenosyl-L-methionine [cytosol]. S-Adenosyl-L-methionine reversible transport, chloroplast, no gene assigned.
- S-Adenosyl-L-methionine [cytosol] => S-Adenosyl-L-methionine [chloroplast]. S-adenosyl methionine transport from the cytosol to the plastid, no gene assigned.
- UDP C9H11N2O12P2 [chloroplast] + UDPglucose [cytosol] => UDP C9H11N2O12P2 [cytosol] + UDPglucose [chloroplast]. UDP-glucose antiporter, chloroplast, no gene assigned.
- UDP C9H11N2O12P2 [cytosol] => H+ [chloroplast] + UDP C9H11N2O12P2 [chloroplast]. UDP transport via diffusion, chloroplast, no gene assigned.
- UDP C9H11N2O12P2 [chloroplast] => UDP C9H11N2O12P2 [cytosol]. UDP transport from chloroplast to the cytosol, no gene assigned.
- H+ [cytosol] + L-Valine [cytosol] => H+ [chloroplast] + L-Valine [chloroplast]. Amino acid transporter (val-L), chloroplast, no gene assigned.
- Sodium [chloroplast] + L-Valine [chloroplast] => Sodium [cytosol] + L-Valine [cytosol]. Amino acid transporter (Val-L), chloroplast, no gene assigned.

Subsystem: Transport, chloroplast